Murein Biosynthesis in an organism or community that the file does not name
Subsystem of SRR9206142.asm1 (Gibbons-Lab/2021_microbiome_course_data), a genome-scale metabolic model of an organism or community that the file does not name. It holds 16 reactions and 10 genes.
The model file names no subsystems; reactions are grouped by the subsystem or pathway that their identifiers have in BiGG, VMH, KEGG or MetaCyc, so a group may be only a fragment of its pathway.

reaction | equation | compartment | EC | gene rule | PMID
N-Acetylneuraminate pyruvate-lyase | N-Acetyl-D-mannosamine + H2O + Phosphoenolpyruvate <-> N-Acetylneuraminate + Phosphate | cytosol | 2.5.1.56 | - | -
Murein polymerizing transglycosylase | 2 Undecaprenyl-diphospho-N-acetylmuramoyl-(N-acetylglucosamine)-L-ala-D-glu-meso-2,6-diaminopimeloyl-D-ala-D-ala [cytosol] -> 2 H+ [cytosol] + Two linked disacharide pentapeptide murein units (uncrosslinked, middle of chain) [periplasm] + 2 Undecaprenyl diphosphate [cytosol] | several | - | k141_1014_168 or k141_2501_7 or k141_3068_4 or k141_318_59 or (k141_1014_168 and k141_2501_7) or (k141_2501_7 and k141_3068_4) or (k141_2501_7 and k141_318_59) | -
Murein crosslinking transpeptidase 1A:(A2pm->D-ala) (periplasm) | Two linked disacharide pentapeptide murein units (uncrosslinked, middle of chain) -> D-Alanine + Two disacharide linked murein units, pentapeptide crosslinked tetrapeptide (A2pm->D-ala) (middle of chain) | periplasm | - | k141_1014_168 or k141_2407_70 or k141_2501_11 or k141_2751_1 or k141_318_59 | -
Murein D,D-carboxypeptidase (murein5px4p) (periplasm) | H2O + Two disacharide linked murein units, pentapeptide crosslinked tetrapeptide (A2pm->D-ala) (middle of chain) -> D-Alanine + Two disacharide linked murein units, tetrapeptide corsslinked tetrapeptide (A2pm->D-ala) (middle of chain) | periplasm | 3.4.16.4 | k141_2347_77 | -
Murein L,D-carboxypeptidase (murein5px4p) (periplasm) | H2O + Two disacharide linked murein units, pentapeptide crosslinked tetrapeptide (A2pm->D-ala) (middle of chain) -> D-Alanyl-D-alanine + Two disacharide linked murein units, tripeptide crosslinked tetrapeptide (A2pm->D-ala) (middle of chain) | periplasm | 3.4.17.13 | k141_2962_81 | -
Murein crosslinking transpeptidase 1B:(A2pm->A2pm) (periplasm) | Two linked disacharide pentapeptide murein units (uncrosslinked, middle of chain) -> D-Alanyl-D-alanine + Two disacharide linked murein units, pentapeptide corsslinked tripeptide (A2pm->A2pm) (middle of chain) | periplasm | - | k141_1014_168 or k141_2407_70 or k141_2751_1 or k141_2962_81 or k141_318_59 | -
Murein L,D-carboxypeptidase (murein5px3p) (periplasm) | H2O + Two disacharide linked murein units, pentapeptide corsslinked tripeptide (A2pm->A2pm) (middle of chain) -> D-Alanyl-D-alanine + Two disacharide linked murein units, tripeptide crosslinked tripeptide (A2pm->A2pm) (middle of chain) | periplasm | 3.4.17.13 | k141_2962_81 | -
Murein D,D-carboxypeptidase (murein5p5p) (periplasm) | H2O + Two linked disacharide pentapeptide murein units (uncrosslinked, middle of chain) -> D-Alanine + Two linked disacharide pentapeptide and tetrapeptide murein units (uncrosslinked, middle of chain) | periplasm | 3.4.16.4 | k141_2347_77 | -
Murein D,D-carboxypeptidase (murein5p4p) (periplasm) | H2O + Two linked disacharide pentapeptide and tetrapeptide murein units (uncrosslinked, middle of chain) -> D-Alanine + Two linked disacharide tetrapeptide murein units (uncrosslinked, middle of chain) | periplasm | 3.4.16.4 | k141_2347_77 | -
Murein L,D-carboxypeptidase (murein4p4p) (periplasm) | H2O + Two linked disacharide tetrapeptide murein units (uncrosslinked, middle of chain) -> D-Alanine + Two linked disacharide tetrapeptide and tripeptide murein units (uncrosslinked, middle of chain) | periplasm | 3.4.17.13 | k141_2962_81 | -
Murein L,D-carboxypeptidase (murein4p3p) (periplasm) | H2O + Two linked disacharide tetrapeptide and tripeptide murein units (uncrosslinked, middle of chain) -> D-Alanine + Two linked disacharide tripeptide murein units (uncrosslinked, middle of chain) | periplasm | 3.4.17.13 | k141_2962_81 | -
Murein L,D-carboxypeptidase (murein5p5p) (periplasm) | H2O + Two linked disacharide pentapeptide murein units (uncrosslinked, middle of chain) -> D-Alanyl-D-alanine + Two linked disacharide pentapeptide and tripeptide murein units (uncrosslinked, middle of chain) | periplasm | 3.4.17.13 | k141_2962_81 | -
Murein D,D-carboxypeptidase (murein5p3p) (periplasm) | H2O + Two linked disacharide pentapeptide and tripeptide murein units (uncrosslinked, middle of chain) -> D-Alanine + Two linked disacharide tetrapeptide and tripeptide murein units (uncrosslinked, middle of chain) | periplasm | 3.4.16.4 | k141_2347_77 | -
Murein polymerizing transglycosylase 2 (three linked units) | Two linked disacharide pentapeptide murein units (uncrosslinked, middle of chain) [periplasm] + Undecaprenyl-diphospho-N-acetylmuramoyl-(N-acetylglucosamine)-L-ala-D-glu-meso-2,6-diaminopimeloyl-D-ala-D-ala [cytosol] -> H+ [cytosol] + Three linked disacharide pentapeptide murein units (uncrosslinked, middle of chain) [periplasm] + Undecaprenyl diphosphate [cytosol] | several | - | k141_1014_168 or k141_2365_44 or k141_2501_7 or k141_3068_4 or k141_318_59 or (k141_1014_168 and k141_2501_7) or (k141_2501_7 and k141_3068_4) or (k141_2501_7 and k141_318_59) | -
Murein crosslinking transpeptidase 1A:(A2pm->D-ala) (periplasm) | Three linked disacharide pentapeptide murein units (uncrosslinked, middle of chain) -> 2 D-Alanine + Three disacharide linked murein units (pentapeptide crosslinked tetrapeptide (A2pm->D-ala) tetrapeptide corsslinked tetrapeptide (A2pm->D-ala)) (middle of chain) | periplasm | - | k141_1014_168 or k141_2407_70 or k141_2501_11 or k141_2751_1 or k141_318_59 | -
Murein D,D-carboxypeptidase (murein5px4px4p) (periplasm) | H2O + Three disacharide linked murein units (pentapeptide crosslinked tetrapeptide (A2pm->D-ala) tetrapeptide corsslinked tetrapeptide (A2pm->D-ala)) (middle of chain) -> D-Alanine + Three disacharide linked murein units (tetrapeptide crosslinked tetrapeptide (A2pm->D-ala) & tetrapeptide corsslinked tetrapeptide (A2pm->D-ala)) (middle of chain) | periplasm | 3.4.16.4 | k141_2347_77 | -

Genes: k141_1014_168, k141_2407_70, k141_2501_11, k141_2751_1, k141_318_59, k141_2962_81, k141_2347_77, k141_2501_7, k141_3068_4, k141_2365_44